Path2Models BMID000000142051: Valine, leucine and isoleucine biosynthesis
Organism: Chlamydia psittaci GR9
7 reactions and 1 gene.
The model assigns no subsystems; reactions are grouped by the KEGG pathway of their KEGG reaction, so a group may be only a fragment of its pathway. Arrows are two-way because the pipeline did not curate directions.

1. L-Valine:pyruvate aminotransferase (MNXR5342_i), EC 2.6.1.66
   3-methyl-2-oxobutanoate + L-alanine zwitterion ⇌ L-valine zwitterion + pyruvate  (intracellular)
   Genes: B598_0901

2. L-Valine:NAD+ oxidoreductase(deaminating) (MNXR14818_i), EC 1.4.1.23, 1.4.1.9
   H(+) + NADH(2-) + NH4(+) + 3-methyl-2-oxobutanoate ⇌ L-valine zwitterion + H2O + NAD(+)  (intracellular)
   Genes: B598_0901

3. L-leucine:NAD+ oxidoreductase (deaminating) (MNXR5732_i), EC 1.4.1.9
   H(+) + NADH(2-) + NH4(+) + 4-methyl-2-oxopentanoate ⇌ L-leucine zwitterion + H2O + NAD(+)  (intracellular)
   Genes: B598_0901

4. L-Leucine:2-oxoglutarate aminotransferase (MNXR31792_i), EC 2.6.1.42, 2.6.1.6, 2.6.1.67
   4-methyl-2-oxopentanoate + L-glutamate ⇌ L-leucine zwitterion + 2-oxoglutarate  (intracellular)
   Genes: B598_0901

5. L-Valine:2-oxoglutarate aminotransferase (MNXR32586_i), EC 2.6.1.42, 2.6.1.6
   3-methyl-2-oxobutanoate + L-glutamate ⇌ L-valine zwitterion + 2-oxoglutarate  (intracellular)
   Genes: B598_0901

6. L-Isoleucine:2-oxoglutarate aminotransferase (MNXR31743_i), EC 2.6.1.42, 2.6.1.67
   2-oxoglutarate + L-isoleucine zwitterion ⇌ (S)-3-methyl-2-oxovalerate + L-glutamate  (intracellular)
   Genes: B598_0901

7. L-Isoleucine:NAD+ oxidoreductase(deaminating) (MNXR14982_i), EC 1.4.1.9
   H2O + L-isoleucine zwitterion + NAD(+) ⇌ H(+) + NADH(2-) + NH4(+) + (S)-3-methyl-2-oxovalerate  (intracellular)
   Genes: B598_0901